Phosphatidylethanolamine Biosynthesis PE(24:0/14:1(9Z)) (SMP0150887, PW152556)

Organism: Bos taurus
Category: Metabolite Pathway / Metabolic
Propagated by homology from SMP0015839

Summary:
Phosphatidylethanolamines (PE) are a class of phospholipids that incorporate a phosphoric acid headgroup into a diacylglycerol backbone. They are the second most abundant phospholipid in eukaryotic cell membranes, and contrary to phosphatidylcholine, it is concentrated with phosphatidylserine in the cell membrane's inner leaflet. In Homo sapiens, there exist two phosphatidylethanolamine biosynthesis pathways. In the visualization, all enzymes that are dark green in colour are membrane-localized. The first pathway synthesizes phosphatidylethanolamine from ethanolamine via the Kennedy pathway. First, the cytosol-localized enzyme choline/ethanolamine kinase catalyzes the conversion of choline into phosphocholine. Second, choline-phosphate cytidylyltransferase, localized to the endoplasmic reticulum membrane, catalyzes the conversion of phosphocholine to CDP-choline. Last, choline/ethanolaminephosphotransferase catalyzes phosphatidylcholine biosynthesis from CDP-choline. It requires either magnesium or manganese ions as cofactors. Phosphatidylethanolamine is also synthesized from phosphatidylserine at the mitochondrial inner membrane by phosphatidylserine decarboxylase. Phosphatidylserine, itself, is synthesized using a base-exchange reaction with phosphatidylcholine. This reaction is catalyzed by phosphatidylserine synthase which is located in the endoplasmic reticulum membrane.

Proteins:
Ethanolamine-phosphate cytidylyltransferase (PCYT2, Q5EA75)

Metabolites:
Adenosine diphosphate; Adenosine triphosphate; Carbon dioxide; CDP-ethanolamine; Choline; Cytidine monophosphate; Cytidine triphosphate; DG(24:0/14:1(9Z)/0:0); Ethanolamine; Hydrogen Ion; L-Serine; O-Phosphoethanolamine; PC(24:0/14:1(9Z)); PE(24:0/14:1(9Z)); Phosphatidylcholine; PS(24:0/14:1(9Z)); Pyrophosphate

Reactions among these elements:
1. Ethanolamine + Adenosine triphosphate => O-Phosphoethanolamine + Adenosine diphosphate + Hydrogen Ion; enzyme: Choline/ethanolamine kinase
2. Cytidine triphosphate + O-Phosphoethanolamine => Pyrophosphate + CDP-ethanolamine; enzyme: Ethanolamine-phosphate cytidylyltransferase (PCYT2)
3. CDP-ethanolamine + DG(24:0/14:1(9Z)/0:0) => Cytidine monophosphate + PE(24:0/14:1(9Z)); enzyme: Choline/ethanolaminephosphotransferase
4. PC(24:0/14:1(9Z)) + L-Serine => Choline + PS(24:0/14:1(9Z)); enzyme: Phosphatidylserine synthase
5. PS(24:0/14:1(9Z)) => PE(24:0/14:1(9Z)) + Carbon dioxide; enzyme: Phosphatidylserine decarboxylase

References:
PMID 19393038, PMID 16305752, PMID 6859873